AGORA2 Escherichia coli DEC12A: N-glycan degradation
Organism: Escherichia coli DEC12A
6 reactions and 6 genes.

1. CMP-N-acetylneuraminate:alpha-N-acetylneuraminyl-2,3-beta-D-galactoside alpha-2,8-N-acetylneuraminyltransferase (ANANBGANANT)
   CMP-N-acetyl-beta-neuraminate(2-) + alpha-N-acetylneuraminosyl-(2->3)-beta-D-galactosyl-(1->4)-beta-D-glucosylceramide(1-) ⇌ CMP + GD3 + H+  (cytosol)
   Genes: BE86_RS22240 or WP_000347235.1

2. CMP-N-acetylneuraminate:alpha-N-acetylneuraminyl-2,3-beta-D-galactoside alpha-2,8-N-acetylneuraminyltransferase (ANANGAANT)
   alpha-N-Acetylneuraminyl-2,3-beta-D-galactosyl-R + CMP-N-acetyl-beta-neuraminate(2-) ⇌ alpha-N-Acetylneuraminyl-2,8-alpha-N-acetylneuraminyl-2,3-beta-D- galactosyl-R + CMP + H+  (cytosol)
   Genes: BE86_RS22240 or WP_000347235.1

3. Acylneuraminyl hydrolase (ANH)
   N-acetylneuraminate + GT1b ⇌ GQ1 + H2O  (cytosol)
   Genes: WP_000871517.1

4. Acylneuraminyl hydrolase (ANMNLH)
   N-acetylneuraminate + D-galactosyl-N-acylsphingosine + H+ ⇌ N-Acetylneuraminyl-Galactosylceramide + H2O  (cytosol)
   Genes: WP_000871517.1

5. D-Galactosyl-N-acetyl-D-galactosaminyl-(N-acetylneuraminyl)-D- galactosyl-D-glucosylceramide galactohydrolase (GAGDGGCGH)
   ganglioside GM1 + H2O ⇌ N-Acetyl-D-galactosaminyl-1,4-beta-N-acetylneuraminyl-2,3-alpha-D- galactosyl-1,4-beta-D-glucosylceramide + D-Galactose  (cytosol)
   Genes: BE86_RS22600

6. UDP-alpha-D-galactose:D-galactosyl-(1->4)-beta-D-glucosyl-R 3-beta-galactosyltransferase (GALGGT)
   D-Galactosyl-1,4-beta-D-glucosyl-R + UDP-D-galactose(2-) ⇌ D-Galactosyl-1,3-beta-D-galactosyl-1,4-beta-D-glucosyl-R + H+ + UDP  (cytosol)
   Genes: WP_000139659.1 or BE86_RS23385